59842.0 (lanl/friendlyNets): Exchange and demand reactions
Organism: Paenibacillus chondroitinus
125 reactions.

Boundary reactions, extracellular space, both ways: H+; Fumarate; Nitrite; Galactose; Succinate; L-methionine R-oxide; Pb; Xylose; L-alanylglycine; ala-L-Thr-L; PPi; Putrescine; ala-L-glu-L; Salicin; Cd2+; LACT; Cbl; Inosine; GLUM; D-Fructose; Glycerol-3-phosphate; Urea; Cytidine; Ca2+; Cu2+; L-Leucine; Thymidine; D-Mannitol; chromate; Cys-Gly; GLCN; NH3; L-Arginine; Ornithine; Ni2+; hexanesulfonate; Maltose; Gly-Met; Phosphate; L-Methionine; Deoxyadenosine; Zn2+; fe3; Uridine; ala-L-asp-L; D-Glucose; Sucrose; Melibiose; ethanesulfonate; Dulcose; 2-keto-3-deoxygluconate; Gly-Phe; Spermidine; Ferrichrome; D-Methionine; N-Acetyl-D-glucosamine; Butyro-betaine; Gly-Cys; Ursin; Gly-Gln; L-Arabinose; Amylotriose; Citrate; Sorbitol; Heme; K+; D-Mannose; Fe2+; Isethionate; butanesulfonate; BET; Gly-Tyr; Sulfate; Na+; Phosphonate; Mn2+; Co2+; Guanosine; ARSENOBETAINE; L-Methionine S-oxide; Hg2+; Ala-Leu; gly-asp-L; Fe(III)dicitrate; Nitrate; TRHL; HYXN; crotonobetaine; Sulfoacetate; gly-pro-L; Mg; H2S2O3; Maltohexaose; Gly-Leu; L-Isoleucine; BIOT; Vitamin B12; gly-glu-L; methanesulfonate; Ala-Gln; Uracil; L-Glutamine; met-L-ala-L; L-Valine; gly-asn-L; Ala-His; Thiamin; CELB; L-Lysine; Adenine; L-Cystine; Ciliatine; Calomide; Ala-Ala; Arsenite; H2O; O2; CO2; Enterobactin; Fe-enterochlin.
Boundary reactions, cytosol, leaves the system: S-Adenosyl-4-methylthio-2-oxobutanoate; Biomass; glycogen(n-1).
Boundary reactions, extracellular space, enters the system: Cl-; 1,2-Diacyl-sn-glycerol dioctadecanoyl.